One subsystem of EC_iCH360_unadjusted_kcats (klamt-lab/COBRA-k), a genome-scale metabolic model of Escherichia coli str. K-12 substr. MG1655: 14 reactions and 7 genes.
The model file names no subsystems; reactions are grouped by the subsystem or pathway that their identifiers have in BiGG, VMH, KEGG or MetaCyc, so a group may be only a fragment of its pathway.

reaction | equation | compartment | EC | gene rule | PMID
6-phosphogluconolactonase | 6-phospho-D-glucono-1,5-lactone + H2O => 6-Phospho-D-gluconate + H+ | cytosol | 3.1.1.31 | 6PGLUCONOLACT-MONOMER | -
Phosphogluconate dehydrogenase | 6-Phospho-D-gluconate + NADP+ => CO2 + NADPH + D-Ribulose 5-phosphate | cytosol | 1.1.1.44, 1.1.1.351 | 6PGLUCONDEHYDROG-CPLX | -
Ribulose 5-phosphate 3-epimerase | D-Ribulose 5-phosphate => D-Xylulose 5-phosphate | cytosol | 5.1.3.1 | RIBULP3EPIM-MONOMER | -
Transketolase | Alpha-D-Ribose 5-phosphate + D-Xylulose 5-phosphate => Glyceraldehyde 3-phosphate + Sedoheptulose 7-phosphate | cytosol | 2.2.1.1 | TRANSKETOI-CPLX | -
Transaldolase | Glyceraldehyde 3-phosphate + Sedoheptulose 7-phosphate => D-Erythrose 4-phosphate + D-Fructose 6-phosphate | cytosol | 2.2.1.2 | TRANSALDOLB-CPLX | -
Transketolase | D-Erythrose 4-phosphate + D-Xylulose 5-phosphate => D-Fructose 6-phosphate + Glyceraldehyde 3-phosphate | cytosol | 2.2.1.1 | TRANSKETOI-CPLX | -
Transaldolase | D-Erythrose 4-phosphate + D-Fructose 6-phosphate => Glyceraldehyde 3-phosphate + Sedoheptulose 7-phosphate | cytosol | 2.2.1.2 | TRANSALDOLB-CPLX | -
Transketolase | Glyceraldehyde 3-phosphate + Sedoheptulose 7-phosphate => Alpha-D-Ribose 5-phosphate + D-Xylulose 5-phosphate | cytosol | 2.2.1.1 | TRANSKETOI-CPLX | -
Ribose-5-phosphate isomerase | Alpha-D-Ribose 5-phosphate => D-Ribulose 5-phosphate | cytosol | 5.3.1.6 | RIB5PISOMA-CPLX | -
Ribose-5-phosphate isomerase | D-Ribulose 5-phosphate => Alpha-D-Ribose 5-phosphate | cytosol | 5.3.1.6 | RIB5PISOMA-CPLX | -
Ribulose 5-phosphate 3-epimerase | D-Xylulose 5-phosphate => D-Ribulose 5-phosphate | cytosol | 5.1.3.1 | RIBULP3EPIM-MONOMER | -
Transketolase | D-Fructose 6-phosphate + Glyceraldehyde 3-phosphate => D-Erythrose 4-phosphate + D-Xylulose 5-phosphate | cytosol | 2.2.1.1 | TRANSKETOI-CPLX | -
Glucose 6-phosphate dehydrogenase | D-Glucose 6-phosphate + NADP+ => 6-phospho-D-glucono-1,5-lactone + H+ + NADPH | cytosol | 1.1.1.363, 1.1.1.49 | GLU6PDEHYDROG-MONOMER | -
Glucose 6-phosphate dehydrogenase | 6-phospho-D-glucono-1,5-lactone + H+ + NADPH => D-Glucose 6-phosphate + NADP+ | cytosol | 1.1.1.363, 1.1.1.49 | GLU6PDEHYDROG-MONOMER | -

Subsystem: Pentose phosphate pathway